Aminobenzoate degradation in Bacteroides xylanisolvens (metagenomic species pangenome msp_0021)
Subsystem of Gut microbiome atlas model msp_0021, a genome-scale metabolic model of Bacteroides xylanisolvens (metagenomic species pangenome msp_0021). It holds 3 reactions.
The model file names no subsystems; reactions are grouped by the subsystem or pathway that their identifiers have in BiGG, VMH, KEGG or MetaCyc, so a group may be only a fragment of its pathway.

- NADPH + H+ + Chinone => NADP + Quinol in the cytosol. NADPH:p-benzoquinone oxidoreductase (EC 1.6.5.6, 1.6.5.2), no gene assigned.
- H2O + Benzamide => NH3 + Benzoate in the cytosol. Acylamide aminohydrolase (EC 3.5.1.4), no gene assigned.
- Acetyl-CoA + 3-Hydroxy-5-oxohexanoate <=> Acetate + 3-Hydroxy-5-oxohexanoyl-CoA in the cytosol. 3-hydroxy-5-oxohexanoyl-CoA:acetate CoA-transferase (EC 2.8.3.8), no gene assigned.